One subsystem of Generated by homology with MetaCyc database (JunGeng/Microbiota-D3), a genome-scale metabolic model of Haemophilus parainfluenzae ATCC 33392: 3 reactions and 4 genes.

- 3-Oxoacyl-[acyl-carrier protein] + NADPH + H+ -> NADP+ + (R)-3-Hydroxyacyl-[acyl-carrier protein] in the system. NADPH-dependent beta-ketoacyl reductase;(3R)-3-hydroxyacyl-[acyl-carrier protein]:NADP+ oxidoreductase;3-oxoacyl-[ACP] reductase (EC 2.3.1.86, 2.3.1.85, 1.1.1.100), encoded by fabG or fabG.
- (R)-3-Hydroxyacyl-[acyl-carrier protein] -> trans-2,3-Dehydroacyl-[acyl-carrier protein] + H2O in the system. (3R)-3-hydroxyacyl-[acyl-carrier protein] dehydratase;3-hydroxyacyl-[acp] dehydratase;(R)3-hydroxyacyl-[acp]-[acyl-carrier protein]hydro-lyase (trans-Delta2-enoyl-[acyl-carrier-protein]-forming) (EC 2.3.1.86, 2.3.1.85, 4.2.1.59), encoded by fabA or fabZ.
- NADH + H+ + trans-2,3-Dehydroacyl-[acyl-carrier protein] -> NAD+ + Saturated-Fatty-Acyl-ACPs in the system. enoyl-[acyl-carrier-protein] reductase (NADH);2,3,4-saturated-fatty-acid-[acp] reductase;2,3,4-saturated fatty acyl-[acp]:NAD+ oxidoreductase (EC 1.3.1.9), encoded by I6H57_RS02610.

Genes: fabG, I6H57_RS02610, fabA, fabZ

Subsystem: fatty acid elongation -- saturated